One subsystem of Gut microbiome atlas model msp_1111, a genome-scale metabolic model of [Clostridium] sp. CAG:568 (metagenomic species pangenome msp_1111): 147 reactions.
The model file names no subsystems; reactions are grouped by the subsystem or pathway that their identifiers have in BiGG, VMH, KEGG or MetaCyc, so a group may be only a fragment of its pathway.

1. t_Cl
   Cl- [boundary] <=> Cl- [cytosol]

2. t_Sulfate
   Sulfate [boundary] <=> Sulfate [cytosol]

3. t_Cu2+
   Cu2+ [boundary] <=> Cu2+ [cytosol]

4. t_Mg
   Mg [boundary] <=> Mg [cytosol]

5. t_Ca2+
   Ca2+ [boundary] <=> Ca2+ [cytosol]

6. t_NH3
   NH3 [boundary] <=> NH3 [cytosol]

7. t_H2O
   H2O [boundary] <=> H2O [cytosol]

8. t_Biomass
   Biomass [boundary] <=> Biomass [cytosol]

9. t_Butyrate
   Butyrate [boundary] <=> Butyrate [cytosol]

10. t_Ethanol
   Ethanol [boundary] <=> Ethanol [cytosol]

11. t_Formate
   Formate [boundary] <=> Formate [cytosol]

12. t_L-Lactate
   L-Lactate [boundary] <=> L-Lactate [cytosol]

13. t_Phosphate
   Phosphate [boundary] <=> Phosphate [cytosol]

14. t_Propionate
   Propionate [boundary] <=> Propionate [cytosol]

15. t_O2
   O2 [boundary] <=> O2 [cytosol]

16. t_D-Glucose
   D-Glucose [boundary] <=> D-Glucose [cytosol]

17. t_CO2
   CO2 [boundary] <=> CO2 [cytosol]

18. t_Acetate
   Acetate [boundary] <=> Acetate [cytosol]

19. t_Succinate
   Succinate [boundary] <=> Succinate [cytosol]

20. t_(S,S)-2,3-Butanediol
   (S,S)-2,3-Butanediol [boundary] <=> (S,S)-2,3-Butanediol [cytosol]

21. t_H2S
   H2S [boundary] <=> H2S [cytosol]

22. t_Fe2
   Fe2+ [boundary] <=> Fe2+ [cytosol]

23. t_fe3
   fe3 [boundary] <=> fe3 [cytosol]

24. t_Acetaldehyde
   Acetaldehyde [boundary] <=> Acetaldehyde [cytosol]

25. t_Adenosine
   Adenosine [boundary] <=> Adenosine [cytosol]

26. t_AMP
   AMP [boundary] <=> AMP [cytosol]

27. t_Amylotriose
   Amylotriose [boundary] <=> Amylotriose [cytosol]

28. t_BIOT
   BIOT [boundary] <=> BIOT [cytosol]

29. t_Choline
   Choline [boundary] <=> Choline [cytosol]

30. t_Cytidine
   Cytidine [boundary] <=> Cytidine [cytosol]

31. t_Cytosine
   Cytosine [boundary] <=> Cytosine [cytosol]

32. t_DAlanine
   D-Alanine [boundary] <=> D-Alanine [cytosol]

33. t_Deoxyadenosine
   Deoxyadenosine [boundary] <=> Deoxyadenosine [cytosol]

34. t_Deoxycytidine
   Deoxycytidine [boundary] <=> Deoxycytidine [cytosol]

35. t_Deoxyguanosine
   Deoxyguanosine [boundary] <=> Deoxyguanosine [cytosol]

36. t_Deoxyinosine
   Deoxyinosine [boundary] <=> Deoxyinosine [cytosol]

37. t_Deoxyuridine
   Deoxyuridine [boundary] <=> Deoxyuridine [cytosol]

38. t_DRibose
   D-Ribose [boundary] <=> D-Ribose [cytosol]

39. t_Glycerol
   Glycerol [boundary] <=> Glycerol [cytosol]

40. t_GSH
   GSH [boundary] <=> GSH [cytosol]

41. t_Guanine
   Guanine [boundary] <=> Guanine [cytosol]

42. t_H2S2O3
   H2S2O3 [boundary] <=> H2S2O3 [cytosol]

43. t_Heme
   Heme [boundary] <=> Heme [cytosol]

44. t_Homocysteine
   Homocysteine [boundary] <=> Homocysteine [cytosol]

45. t_HYXN
   HYXN [boundary] <=> HYXN [cytosol]

46. t_Inosine
   Inosine [boundary] <=> Inosine [cytosol]

47. t_LACT
   LACT [boundary] <=> LACT [cytosol]

48. t_LAlanine
   L-Alanine [boundary] <=> L-Alanine [cytosol]

49. t_LArabinose
   L-Arabinose [boundary] <=> L-Arabinose [cytosol]

50. t_LArginine
   L-Arginine [boundary] <=> L-Arginine [cytosol]

51. t_LAsparagine
   L-Asparagine [boundary] <=> L-Asparagine [cytosol]

52. t_LAspartate
   L-Aspartate [boundary] <=> L-Aspartate [cytosol]

53. t_LCysteine
   L-Cysteine [boundary] <=> L-Cysteine [cytosol]

54. t_LGlutamate
   L-Glutamate [boundary] <=> L-Glutamate [cytosol]

55. t_LGlutamine
   L-Glutamine [boundary] <=> L-Glutamine [cytosol]

56. t_LHistidine
   L-Histidine [boundary] <=> L-Histidine [cytosol]

57. t_LInositol
   L-Inositol [boundary] <=> L-Inositol [cytosol]

58. t_LIsoleucine
   L-Isoleucine [boundary] <=> L-Isoleucine [cytosol]

59. t_LLeucine
   L-Leucine [boundary] <=> L-Leucine [cytosol]

60. t_LLysine
   L-Lysine [boundary] <=> L-Lysine [cytosol]

61. t_LMethionine
   L-Methionine [boundary] <=> L-Methionine [cytosol]

62. t_LPhenylalanine
   L-Phenylalanine [boundary] <=> L-Phenylalanine [cytosol]

63. t_LThreonine
   L-Threonine [boundary] <=> L-Threonine [cytosol]

64. t_LTryptophan
   L-Tryptophan [boundary] <=> L-Tryptophan [cytosol]

65. t_LTyrosine
   L-Tyrosine [boundary] <=> L-Tyrosine [cytosol]

66. t_LValine
   L-Valine [boundary] <=> L-Valine [cytosol]

67. t_Maltose
   Maltose [boundary] <=> Maltose [cytosol]

68. t_Niacin
   Niacin [boundary] <=> Niacin [cytosol]

69. t_PPi
   PPi [boundary] <=> PPi [cytosol]

70. t_Pyridoxol
   Pyridoxol [boundary] <=> Pyridoxol [cytosol]

71. t_XAN
   XAN [boundary] <=> XAN [cytosol]

72. t_5Deoxyadenosine
   5'-Deoxyadenosine [boundary] <=> 5'-Deoxyadenosine [cytosol]

73. t_Acetoacetate
   Acetoacetate [boundary] <=> Acetoacetate [cytosol]

74. t_CysGly
   Cys-Gly [boundary] <=> Cys-Gly [cytosol]

75. t_Dulcose
   Dulcose [boundary] <=> Dulcose [cytosol]

76. t_Glycine
   Glycine [boundary] <=> Glycine [cytosol]

77. t_LProline
   L-Proline [boundary] <=> L-Proline [cytosol]

78. t_Maltohexaose
   Maltohexaose [boundary] <=> Maltohexaose [cytosol]

79. t_Methanol
   Methanol [boundary] <=> Methanol [cytosol]

80. t_NAcetylDglucosamine
   N-Acetyl-D-glucosamine [boundary] <=> N-Acetyl-D-glucosamine [cytosol]

81. t_PM
   PM [boundary] <=> PM [cytosol]

82. t_Putrescine
   Putrescine [boundary] <=> Putrescine [cytosol]

83. t_Pyridoxal
   Pyridoxal [boundary] <=> Pyridoxal [cytosol]

84. t_Riboflavin
   Riboflavin [boundary] <=> Riboflavin [cytosol]

85. t_Sorbitol
   Sorbitol [boundary] <=> Sorbitol [cytosol]

86. t_Spermidine
   Spermidine [boundary] <=> Spermidine [cytosol]

87. t_Sucrose
   Sucrose [boundary] <=> Sucrose [cytosol]

88. t_Taurine
   Taurine [boundary] <=> Taurine [cytosol]

89. t_Thiamin
   Thiamin [boundary] <=> Thiamin [cytosol]

90. t_Thymidine
   Thymidine [boundary] <=> Thymidine [cytosol]

91. t_TRHL
   TRHL [boundary] <=> TRHL [cytosol]

92. t_Uracil
   Uracil [boundary] <=> Uracil [cytosol]

93. t_Uridine
   Uridine [boundary] <=> Uridine [cytosol]

94. t_Vitamin_B12r
   Vitamin B12r [boundary] <=> Vitamin B12r [cytosol]

95. t_Mn2+
   Mn2+ [boundary] <=> Mn2+ [cytosol]

96. t_Fumarate
   Fumarate [boundary] <=> Fumarate [cytosol]

97. t_Adenine
   Adenine [boundary] <=> Adenine [cytosol]

98. t_Nicotinamide
   Nicotinamide [boundary] <=> Nicotinamide [cytosol]

99. t_4-Hydroxybenzoate
   4-Hydroxybenzoate [boundary] <=> 4-Hydroxybenzoate [cytosol]

100. t_Co2+
   Co2+ [boundary] <=> Co2+ [cytosol]

101. t_D-Glutamate
   D-Glutamate [boundary] <=> D-Glutamate [cytosol]

102. t_Chorismate
   Chorismate [boundary] <=> Chorismate [cytosol]

103. t_Folate
   Folate [boundary] <=> Folate [cytosol]

104. t_N-Acetyl-D-mannosamine
   N-Acetyl-D-mannosamine [boundary] <=> N-Acetyl-D-mannosamine [cytosol]

105. t_Siroheme
   Siroheme [boundary] <=> Siroheme [cytosol]

106. t_Menaquinone 7
   Menaquinone 7 [boundary] <=> Menaquinone 7 [cytosol]

107. NADH dehydrogenase (menaquinone-7 & 4 protons), EC 1.6.5.3
   NADH [cytosol] + 5 H+ [cytosol] + Menaquinone 7 [cytosol] => NAD [cytosol] + mql7 [cytosol] + 4 H+ [extracellularC]

108. NADH dehydrogenase (Menaquinone 7 & 2 protons)
   NADH [cytosol] + 3 H+ [cytosol] + Menaquinone 7 [cytosol] => NAD [cytosol] + mql7 [cytosol] + 2 H+ [extracellularC]

109. t_2-Demethylmenaquinone 8
   2-Demethylmenaquinone 8 [boundary] <=> 2-Demethylmenaquinone 8 [cytosol]

110. NADH dehydrogenase (demethylmenaquinone-8 & 3 protons) (periplasm), EC 1.6.5.3
   NADH [cytosol] + 2-Demethylmenaquinone 8 [cytosol] + H+ [extracellularC] => NAD [cytosol] + 2-Demethylmenaquinol 8 [cytosol]

111. NADH dehydrogenase (demethylmenaquinone-8 & 2.8 protons), EC 1.6.5.3
   NADH [cytosol] + 3.8 H+ [cytosol] + 2-Demethylmenaquinone 8 [cytosol] => NAD [cytosol] + 2-Demethylmenaquinol 8 [cytosol] + 2.8 H+ [extracellularC]

112. t_Menaquinone 8
   Menaquinone 8 [boundary] <=> Menaquinone 8 [cytosol]

113. NADH dehydrogenase (menaquinone-8 & 3 protons) (periplasm), EC 1.6.5.3
   NADH [cytosol] + 4 H+ [cytosol] + Menaquinone 8 [cytosol] => NAD [cytosol] + Menaquinol 8 [cytosol] + 3 H+ [extracellularC]

114. NADH dehydrogenase (menaquinone-8 & 2 protons), EC 1.6.5.3
   NADH [cytosol] + 3 H+ [cytosol] + Menaquinone 8 [cytosol] => NAD [cytosol] + Menaquinol 8 [cytosol] + 2 H+ [extracellularC]

115. t_Ubiquinone-8
   Ubiquinone-8 [boundary] <=> Ubiquinone-8 [cytosol]

116. t_2-Oxobutyrate
   2-Oxobutyrate [boundary] <=> 2-Oxobutyrate [cytosol]

117. t_3MOP
   3MOP [boundary] <=> 3MOP [cytosol]

118. t_ABEE
   ABEE [boundary] <=> ABEE [cytosol]

119. t_Neu5Ac
   Neu5Ac [boundary] <=> Neu5Ac [cytosol]

120. t_Glycerol-3-phosphate
   Glycerol-3-phosphate [boundary] <=> Glycerol-3-phosphate [cytosol]

121. t_H+
   H+ [boundary] <=> H+ [cytosol]

122. t_indol
   indol [boundary] <=> indol [cytosol]

123. t_Nicotinamide ribonucleotide
   Nicotinamide ribonucleotide [boundary] <=> Nicotinamide ribonucleotide [cytosol]

124. t_PAN
   PAN [boundary] <=> PAN [cytosol]

125. t_Pyridoxal phosphate
   Pyridoxal phosphate [boundary] <=> Pyridoxal phosphate [cytosol]

126. t_Zn2+
   Zn2+ [boundary] <=> Zn2+ [cytosol]

127. t_meso-2,6-Diaminopimelate
   meso-2,6-Diaminopimelate [boundary] <=> meso-2,6-Diaminopimelate [cytosol]

128. t_L-Serine
   L-Serine [boundary] <=> L-Serine [cytosol]

129. t_D-Fructose
   D-Fructose [boundary] <=> D-Fructose [cytosol]

130. t_D-Mannose
   D-Mannose [boundary] <=> D-Mannose [cytosol]

131. t_D-Mannitol
   D-Mannitol [boundary] <=> D-Mannitol [cytosol]

132. t_beta D-Galactose
   beta D-Galactose [boundary] <=> beta D-Galactose [cytosol]

133. t_L-Fucose
   L-Fucose [boundary] <=> L-Fucose [cytosol]

134. t_Arabinan
   Arabinan [boundary] <=> Arabinan [cytosol]

135. t_Starch
   Starch [boundary] <=> Starch [cytosol]

136. t_octanoate
   octanoate [boundary] <=> octanoate [cytosol]

137. t_Melibiose
   Melibiose [boundary] <=> Melibiose [cytosol]

138. t_Amylose
   Amylose [boundary] <=> Amylose [cytosol]

139. t_Raffinose_Melitose
   Melitose [boundary] <=> Melitose [cytosol]

140. t_Isovaleric_acid
   Isovaleric acid [boundary] <=> Isovaleric acid [cytosol]

141. t_H2O2
   H2O2 [boundary] <=> H2O2 [cytosol]

142. NADH dehydrogenase (ubiquinone-8 & 3 protons) (periplasm), EC 1.6.5.3
   NADH [cytosol] + 4 H+ [cytosol] + Ubiquinone-8 [cytosol] => NAD [cytosol] + Ubiquinol-8 [cytosol] + 3 H+ [extracellularC]

143. NADH:ubiquinone oxidoreductase, EC 1.6.5.3, 1.6.99.3
   QH2 [cytosol] => Q [cytosol] + 2 H+ [extracellularC]

144. NADH dehydrogenase (ubiquinone-8 & 4 protons), EC 1.6.5.3
   NADH [cytosol] + 5 H+ [cytosol] + Ubiquinone-8 [cytosol] => NAD [cytosol] + Ubiquinol-8 [cytosol] + 4 H+ [extracellularC]

145. NADH dehydrogenase (methylmenaquinone-7 & 4 protons), EC 1.6.5.3
   NADH [cytosol] + 5 H+ [cytosol] + methylmenaquinone 7 [cytosol] => NAD [cytosol] + methymenaquinol 7 [cytosol] + 4 H+ [extracellularC]

146. NADH dehydrogenase (ubiquinone-8 & 3.5 protons), EC 1.6.5.3
   NADH [cytosol] + 4.5 H+ [cytosol] + Ubiquinone-8 [cytosol] => NAD [cytosol] + Ubiquinol-8 [cytosol] + 3.5 H+ [extracellularC]

147. t_Sulfite
   Sulfite [boundary] <=> Sulfite [cytosol]

Subsystem: Transport